AGORA2 Streptococcus mutans NFSM2: Drug metabolism
Organism: Streptococcus mutans NFSM2
4 reactions and 4 genes.

- Chloramphenicol + H+ + NADPH ⇌ H2O + NADP+ + Nitrosochloramphenicol in the cytosol. Chloramphenicol Microbiota nitroreduction, encoded by 857141.3.1095.peg or 857141.3.491.peg or 857141.3.610.peg.
- Clonazepam + 3 H+ + 3 NADPH ⇌ 7-Aminoclonazepam + 2 H2O + 3 NADP+ in the cytosol. Clonazepam Microbiota nitroreduction, encoded by 857141.3.1095.peg or 857141.3.491.peg or 857141.3.610.peg.
- Gemcitabine + H2O + H+ → 2,2-Difluorodeoxyuridine + Ammonium in the cytosol. Cytidine Deaminase (Gemcitabine), encoded by 857141.3.834.peg.
- 3 H+ + 3 NADPH + Nitrazepam, Benzalin, Neozepam ⇌ 7-Amino Nitrozepam + 2 H2O + 3 NADP+ in the cytosol. Nitrazepam Microbiota nitroreduction, encoded by 857141.3.1095.peg or 857141.3.491.peg or 857141.3.610.peg.

Genes: 857141.3.1095.peg, 857141.3.491.peg, 857141.3.610.peg, 857141.3.834.peg